One subsystem of E3R11 (sirno/niche_expansion_data), a genome-scale metabolic model of an organism or community that the file does not name: 3 reactions and 4 genes.
The model file names no subsystems; reactions are grouped by the subsystem or pathway that their identifiers have in BiGG, VMH, KEGG or MetaCyc, so a group may be only a fragment of its pathway.

1. Acetyl-CoA synthase (propionate), EC 6.2.1.17
   ATP + CoA + Propionate (n-C3:0) => AMP + Propanoyl-CoA + Diphosphate  (cytosol)
   Genes: SEED_fig_6666666_304704_peg_1635

2. Propionyl-CoA carboxylase, EC 6.4.1.3
   ATP + Bicarbonate + Propanoyl-CoA => ADP + H+ + (S)-Methylmalonyl-CoA + Phosphate  (cytosol)
   Genes: SEED_fig_6666666_304704_peg_2329

3. (S)-Methylmalonate semialdehyde:NAD+ oxidoreductase (CoA-propanoylating), EC 1.2.1.27
   CoA + NAD+ + (S)-Methylmalonate semialdehyde => CO2 + NADH + Propanoyl-CoA  (cytosol)
   Genes: SEED_fig_6666666_304704_peg_2325 or SEED_fig_6666666_304704_peg_3502

Subsystem: Propanoate metabolism